One subsystem of SRR9219852.asm1 (Gibbons-Lab/2021_microbiome_course_data), a genome-scale metabolic model of an organism or community that the file does not name: 7 reactions and 7 genes.
The model file names no subsystems; reactions are grouped by the subsystem or pathway that their identifiers have in BiGG, VMH, KEGG or MetaCyc, so a group may be only a fragment of its pathway.

1. Adenylate kinase (d form)
   DAMP + DATP <=> 2 DADP  (cytosol)
   Genes: k141_120_21
   MetaNetX MNXR95454

2. 3'-Phospho-5'-adenylyl sulfate 3'-phosphohydrolase, EC 3.1.3.7
   H2O + 3'-Phosphoadenylyl sulfate => Adenosine 5'-phosphosulfate + Phosphate  (cytosol)
   Genes: k141_48_12
   KEGG R00508; MetaNetX MNXR96322

3. Adenylate kinase
   CMP + CTP <=> 2 CDP  (cytosol)
   Genes: k141_120_21
   MetaNetX MNXR96876

4. Adenylate kinase
   CTP + DCMP <=> CDP + DCDP  (cytosol)
   Genes: k141_120_21
   MetaNetX MNXR97054

5. Nucleoside-diphosphatase (dUDP), EC 3.6.1.23
   DUDP + H2O => DUMP + H+ + Phosphate  (cytosol)
   Genes: k141_70_48
   MetaNetX MNXR101932

6. Nucleoside-diphosphate kinase (ATP dIDP), EC 2.7.4.6
   ATP + DIDP; 2'-deoxyinosine-5'-diphosphate(3-) <=> ADP + DITP(4-)  (cytosol)
   Genes: k141_92_256
   Rhea 30939, 30940; KEGG R03530; MetaNetX MNXR101934

7. Sulfate adenylyltransferase, EC 2.7.7.4
   ATP + H+ + Sulfate => Adenosine 5'-phosphosulfate + Diphosphate  (cytosol)
   Genes: k141_77_420 or (k141_77_418 and k141_77_419)
   Rhea 18133, 18134; KEGG R00529; MetaNetX MNXR104240

Subsystem: Nucleotides